Xenobiotics metabolism in Homo sapiens
Subsystem of blankName (saracardoso/Metabolic_Models), a genome-scale metabolic model of Homo sapiens. It holds 122 reactions and 98 genes.

- benzo[a]pyrene + H+ + NADPH + O2 -> benzo[a]pyrene-9,10-oxide + H2O + NADP+ in the cytosol. MAR06992 (EC 1.14.14.1), encoded by CYP3A43 or CYP3A5 or CYP2C18 or CYP1B1 or CYP2C9 or CYP2C8 or CYP1A1 or CYP3A4 or CYP3A7 or CYP2C19 or CYP3A7-CYP3A51P. Closed in the default model.
- benzo[a]pyrene-9,10-oxide -> 9-hydroxybenzo[a]pyrene in the cytosol. MAR06997, no gene assigned. Closed in the default model.
- 9-hydroxybenzo[a]pyrene + H+ + NADPH + O2 -> 9-hydroxybenzo[a]pyrene-4,5-oxide + H2O + NADP+ in the cytosol. MAR07000 (EC 1.14.14.1), encoded by CYP3A43 or CYP3A5 or CYP2C18 or CYP1B1 or CYP2C9 or CYP2C8 or CYP1A1 or CYP3A4 or CYP3A7 or CYP2C19 or CYP3A7-CYP3A51P. Closed in the default model.
- benzo[a]pyrene + H+ + NADPH + O2 -> benzo[a]pyrene-7,8-oxide + H2O + NADP+ in the cytosol. MAR06993 (EC 1.14.14.1), encoded by CYP3A43 or CYP3A5 or CYP2C18 or CYP1B1 or CYP2C9 or CYP2C8 or CYP1A1 or CYP3A4 or CYP3A7 or CYP2C19 or CYP3A7-CYP3A51P. Closed in the default model.
- benzo[a]pyrene-7,8-oxide + H2O -> benzo[a]pyrene-7,8-diol in the cytosol. MAR06996 (EC 3.3.2.9), encoded by EPHX1. Closed in the default model.
- benzo[a]pyrene-7,8-diol + GSH + H+ -> 7,8-dihydro-7-hydroxy-8-S-glutathionyl-benzo[a]pyrene + H2O in the cytosol. MAR06998 (EC 2.5.1.18), encoded by MGST1 or GSTO2 or GSTP1 or MGST2 or GSTT2 or GSTM1 or GSTM5 or GSTM3 or MGST3 or GSTO1 or GSTM4 or GSTA4 or GSTA3 or GSTA5 or GSTK1 or GSTM2 or GSTA1 or GSTA2. Closed in the default model.
- benzo[a]pyrene-7,8-diol + H+ + NADPH + O2 -> benzo[a]pyrene-7,8-dihydrodiol-9,10-oxide + H2O + NADP+ in the cytosol. MAR06999 (EC 1.14.14.1), encoded by CYP3A43 or CYP3A5 or CYP2C18 or CYP1B1 or CYP2C9 or CYP2C8 or CYP1A1 or CYP3A4 or CYP3A7 or CYP2C19 or CYP3A7-CYP3A51P. Closed in the default model.
- benzo[a]pyrene + H+ + NADPH + O2 -> benzo[a]pyrene-4,5-oxide + H2O + NADP+ in the cytosol. MAR06994 (EC 1.14.14.1), encoded by CYP3A43 or CYP3A5 or CYP2C18 or CYP1B1 or CYP2C9 or CYP2C8 or CYP1A1 or CYP3A4 or CYP3A7 or CYP2C19 or CYP3A7-CYP3A51P. Closed in the default model.
- 4,5-dihydro-4-hydroxy-5-S-glutathionyl-benzo[a]pyrene -> benzo[a]pyrene-4,5-oxide + GSH + H+ in the cytosol. MAR06995 (EC 2.5.1.18), encoded by MGST1 or GSTO2 or GSTP1 or MGST2 or GSTT2 or GSTM1 or GSTM5 or GSTM3 or MGST3 or GSTO1 or GSTM4 or GSTA4 or GSTA3 or GSTA5 or GSTK1 or GSTM2 or GSTA1 or GSTA2. Closed in the default model.
- (1R,2S)-naphthalene 1,2-oxide + GSH -> (1R)-hydroxy-(2R)-glutathionyl-1,2-dihydronaphthalene + H+ in the cytosol. MAR07003 (EC 2.5.1.18), encoded by MGST1 or GSTO2 or GSTP1 or MGST2 or GSTT2 or GSTM1 or GSTM5 or GSTM3 or MGST3 or GSTO1 or GSTM4 or GSTA4 or GSTA3 or GSTA5 or GSTK1 or GSTM2 or GSTA1 or GSTA2. Closed in the default model.
- (1S,2R)-naphthalene 1,2-oxide + GSH -> (1S)-hydroxy-(2S)-glutathionyl-1,2-dihydronaphthalene + H+ in the cytosol. MAR07013 (EC 2.5.1.18), encoded by MGST1 or GSTO2 or GSTP1 or MGST2 or GSTT2 or GSTM1 or GSTM5 or GSTM3 or MGST3 or GSTO1 or GSTM4 or GSTA4 or GSTA3 or GSTA5 or GSTK1 or GSTM2 or GSTA1 or GSTA2. Closed in the default model.
- aflatoxin B1-exo-8,9-epoxide + GSH + H+ -> aflatoxin B1-exo-8,9-epoxide-GSH in the cytosol. MAR07022 (EC 2.5.1.18), encoded by MGST1 or GSTO2 or GSTP1 or MGST2 or GSTT2 or GSTM1 or GSTM5 or GSTM3 or MGST3 or GSTO1 or GSTM4 or GSTA4 or GSTA3 or GSTA5 or GSTK1 or GSTM2 or GSTA1 or GSTA2. Closed in the default model.
- GSH + trichloroethene -> hydrochloride + S-(1,2-dichlorovinyl)glutathione in the cytosol. MAR07029 (EC 2.5.1.18), encoded by MGST1 or GSTO2 or GSTP1 or MGST2 or GSTT2 or GSTM1 or GSTM5 or GSTM3 or MGST3 or GSTO1 or GSTM4 or GSTA4 or GSTA3 or GSTA5 or GSTK1 or GSTM2 or GSTA1 or GSTA2. Closed in the default model.
- bromobenzene-3,4-oxide + GSH + H+ -> 3,4-dihydro-3-hydroxy-4-S-glutathionyl bromobenzene in the cytosol. MAR07041 (EC 2.5.1.18), encoded by MGST1 or GSTO2 or GSTP1 or MGST2 or GSTT2 or GSTM1 or GSTM5 or GSTM3 or MGST3 or GSTO1 or GSTM4 or GSTA4 or GSTA3 or GSTA5 or GSTK1 or GSTM2 or GSTA1 or GSTA2. Closed in the default model.
- bromobenzene-2,3-oxide + GSH + H+ -> 2,3-dihydro-2-S-glutathionyl-3-hydroxy bromobenzene in the cytosol. MAR07050 (EC 2.5.1.18), encoded by MGST1 or GSTO2 or GSTP1 or MGST2 or GSTT2 or GSTM1 or GSTM5 or GSTM3 or MGST3 or GSTO1 or GSTM4 or GSTA4 or GSTA3 or GSTA5 or GSTK1 or GSTM2 or GSTA1 or GSTA2. Closed in the default model.
- 1-nitronaphthalene-5,6-oxide + GSH + H+ -> 1-nitro-5-hydroxy-6-glutathionyl-5,6-dihydronaphthalene in the cytosol. MAR07079 (EC 2.5.1.18), encoded by MGST1 or GSTO2 or GSTP1 or MGST2 or GSTT2 or GSTM1 or GSTM5 or GSTM3 or MGST3 or GSTO1 or GSTM4 or GSTA4 or GSTA3 or GSTA5 or GSTK1 or GSTM2 or GSTA1 or GSTA2. Closed in the default model.
- 1-nitronaphthalene-5,6-oxide + GSH + H+ -> 1-nitro-5-glutathionyl-6-hydroxy-5,6-dihydronaphthalene in the cytosol. MAR07080 (EC 2.5.1.18), encoded by MGST1 or GSTO2 or GSTP1 or MGST2 or GSTT2 or GSTM1 or GSTM5 or GSTM3 or MGST3 or GSTO1 or GSTM4 or GSTA4 or GSTA3 or GSTA5 or GSTK1 or GSTM2 or GSTA1 or GSTA2. Closed in the default model.
- 1-nitronaphthalene-7,8-oxide + GSH + H+ -> 1-nitro-7-hydroxy-8-glutathionyl-7,8-dihydronaphthalene in the cytosol. MAR07083 (EC 2.5.1.18), encoded by MGST1 or GSTO2 or GSTP1 or MGST2 or GSTT2 or GSTM1 or GSTM5 or GSTM3 or MGST3 or GSTO1 or GSTM4 or GSTA4 or GSTA3 or GSTA5 or GSTK1 or GSTM2 or GSTA1 or GSTA2. Closed in the default model.
- 1-nitronaphthalene-7,8-oxide + GSH + H+ -> 1-nitro-7-glutathionyl-8-hydroxy-7,8-dihydronaphthalene in the cytosol. MAR07084 (EC 2.5.1.18), encoded by MGST1 or GSTO2 or GSTP1 or MGST2 or GSTT2 or GSTM1 or GSTM5 or GSTM3 or MGST3 or GSTO1 or GSTM4 or GSTA4 or GSTA3 or GSTA5 or GSTK1 or GSTM2 or GSTA1 or GSTA2. Closed in the default model.
- 2,2-dichloroacetaldehyde + GSH + H+ -> S-(2,2-dichloro-1-hydroxy)ethyl glutathione in the cytosol. MAR07089 (EC 2.5.1.18), encoded by MGST1 or GSTO2 or GSTP1 or MGST2 or GSTT2 or GSTM1 or GSTM5 or GSTM3 or MGST3 or GSTO1 or GSTM4 or GSTA4 or GSTA3 or GSTA5 or GSTK1 or GSTM2 or GSTA1 or GSTA2. Closed in the default model.
- 2-bromoacetaldehyde + GSH -> 2 H+ + hydrobromic acid + S-(formylmethyl)glutathione in the cytosol. MAR07100 (EC 2.5.1.18), encoded by MGST1 or GSTO2 or GSTP1 or MGST2 or GSTT2 or GSTM1 or GSTM5 or GSTM3 or MGST3 or GSTO1 or GSTM4 or GSTA4 or GSTA3 or GSTA5 or GSTK1 or GSTM2 or GSTA1 or GSTA2. Closed in the default model.
- 3 H+ + S-(formylmethyl)glutathione -> S-(2-hydroxyethyl)glutathione in the cytosol. MAR07106, no gene assigned. Closed in the default model.
- 1,2-dibromoethane + GSH -> glutathione episulfonium ion + 2 H+ + 2 hydrobromic acid in the cytosol. MAR07103, encoded by MGST1 or GSTO2 or GSTP1 or MGST2 or GSTT2 or GSTT2B or GSTM1 or GSTM5 or GSTM3 or MGST3 or GSTO1 or GSTM4 or GSTA4 or GSTA3 or GSTA5 or GSTK1 or GSTM2 or GSTA1 or GSTA2. Closed in the default model.
- glutathione episulfonium ion + H2O -> S-(2-hydroxyethyl)glutathione in the cytosol. MAR07104, no gene assigned. Closed in the default model.
- H+ + NADPH + naphthalene + O2 -> (1R,2S)-naphthalene 1,2-oxide + H2O + NADP+ in the cytosol. MAR07001 (EC 1.14.14.1), encoded by CYP3A43 or CYP3A5 or CYP2C18 or CYP1B1 or CYP2C9 or CYP2C8 or CYP1A1 or CYP3A4 or CYP3A7 or CYP2C19 or CYP3A7-CYP3A51P. Closed in the default model.
- (1R,2S)-naphthalene 1,2-oxide + H2O -> 1,2-dihydronaphthalene-1,2-diol in the cytosol. MAR07004 (EC 3.3.2.9), encoded by EPHX1. Closed in the default model.
- 1,2-dihydronaphthalene-1,2-diol + NADP+ -> H+ + NADPH + naphthalene-1,2-diol in the cytosol. MAR07005 (EC 1.3.1.20), encoded by DHDH or AKR1C2 or AKR1C1 or AKR1C3 or AKR1C4. Closed in the default model.
- naphthalene-1,2-diol -> 1,2-naphthoquinone + 2 H+ in the cytosol. MAR07006, no gene assigned. Closed in the default model.
- 1,2-dihydronaphthalene-1,2-diol + H+ + NADPH + O2 -> 1,2-dihydroxy-3,4-epoxy-1,2,3,4-tetrahydronaphthalene + H2O + NADP+ in the cytosol. MAR07007, no gene assigned. Closed in the default model.
- (1R,2S)-naphthalene 1,2-oxide -> 1-naphthol in the cytosol. MAR07008, no gene assigned. Closed in the default model.
- 1-naphthol + H+ + NADPH + O2 -> 1,4-dihydroxynaphthalene + H2O + NADP+ in the cytosol. MAR07009, no gene assigned. Closed in the default model.
- 1,4-dihydroxynaphthalene -> 1,4-naphthoquinone + 2 H+ in the cytosol. MAR07010, no gene assigned. Closed in the default model.
- (1R,2S)-naphthalene 1,2-oxide -> 2-naphthol in the cytosol. MAR07011, no gene assigned. Closed in the default model.
- 2-naphthol + H+ + NADPH + O2 -> H2O + NADP+ + naphthalene-1,2-diol in the cytosol. MAR07012, no gene assigned. Closed in the default model.
- H+ + NADPH + naphthalene + O2 -> (1S,2R)-naphthalene 1,2-oxide + H2O + NADP+ in the cytosol. MAR07002 (EC 1.14.14.1), encoded by CYP3A43 or CYP3A5 or CYP2C18 or CYP1B1 or CYP2C9 or CYP2C8 or CYP1A1 or CYP3A4 or CYP3A7 or CYP2C19 or CYP3A7-CYP3A51P. Closed in the default model.
- (1S,2R)-naphthalene 1,2-oxide + H2O -> 1,2-dihydronaphthalene-1,2-diol in the cytosol. MAR07014 (EC 3.3.2.9), encoded by EPHX1. Closed in the default model.
- (1S,2R)-naphthalene 1,2-oxide -> 1-naphthol in the cytosol. MAR07015, no gene assigned. Closed in the default model.
- (1S,2R)-naphthalene 1,2-oxide -> 2-naphthol in the cytosol. MAR07016, no gene assigned. Closed in the default model.
- aflatoxin B1 + H+ + NADPH + O2 -> aflatoxin Q1 + H2O + NADP+ in the cytosol. MAR07017 (EC 1.14.14.1), encoded by CYP3A43 or CYP3A5 or CYP2C18 or CYP1B1 or CYP2C9 or CYP2C8 or CYP1A1 or CYP3A4 or CYP3A7 or CYP2C19. Closed in the default model.
- aflatoxin B1 + H+ + NADPH + O2 -> aflatoxin M1 + H2O + NADP+ in the cytosol. MAR07018 (EC 1.14.14.1), encoded by CYP1A2. Closed in the default model.
- aflatoxin M1 + H+ + NADPH + O2 -> aflatoxin M1-8,9-epoxide + H2O + NADP+ in the cytosol. MAR07019 (EC 1.14.14.1), encoded by CYP3A43 or CYP3A5 or CYP2C18 or CYP1B1 or CYP2C9 or CYP2C8 or CYP1A1 or CYP3A4 or CYP3A7 or CYP2C19. Closed in the default model.
- aflatoxin B1 + H+ + NADPH + O2 -> aflatoxin B1-endo-8,9-epoxide + H2O + NADP+ in the cytosol. MAR07020 (EC 1.14.14.1), encoded by CYP1A2. Closed in the default model.
- aflatoxin B1 + H+ + NADPH + O2 -> aflatoxin B1-exo-8,9-epoxide + H2O + NADP+ in the cytosol. MAR07021 (EC 1.14.14.1), encoded by CYP3A43 or CYP3A5 or CYP2C18 or CYP1B1 or CYP2C9 or CYP2C8 or CYP1A1 or CYP3A4 or CYP3A7 or CYP2C19 or CYP3A7-CYP3A51P. Closed in the default model.
- aflatoxin B1-exo-8,9-epoxide + H2O -> aflatoxin B1 diol in the cytosol. MAR07023 (EC 3.3.2.9), encoded by EPHX1. Closed in the default model.
- aflatoxin B1 diol -> aflatoxin B1 dialdehyde + H+ in the cytosol. MAR07024, no gene assigned. Closed in the default model.
- aflatoxin B1 dialdehyde + 2 H+ -> 1,2,3,4-tetrahydro-alpha,7-dihydroxy-beta-(hydroxymethyl)-9-methoxy-3,4-dioxocyclopenta[c][1]benzopyran-6-propanal in the cytosol. MAR07025 (EC 1.1.1.11), encoded by AKR7A2 or AKR7A3. Closed in the default model.
- 1,2,3,4-tetrahydro-alpha,7-dihydroxy-beta-(hydroxymethyl)-9-methoxy-3,4-dioxocyclopenta[c][1]benzopyran-6-propanal + 3 H+ -> 6-[2,3-dihydroxy-1-(hydroxymethyl)propyl]-1,2-dihydro-7-hydroxy-9-methoxy-cyclopenta[c][1]benzopyran-3,4-dione in the cytosol. MAR07026 (EC 1.1.1.11), encoded by AKR7A2 or AKR7A3. Closed in the default model.
- aflatoxin B1 dialdehyde + 2 H+ -> alpha-(1,2-dihydroxyethyl)-1,2,3,4-tetrahydro-7-hydroxy-9-methoxy-3,4-dioxocyclopenta[c][1]benzopyran-6-acetaldehyde in the cytosol. MAR07027 (EC 1.1.1.11), encoded by AKR7A2 or AKR7A3. Closed in the default model.
- alpha-(1,2-dihydroxyethyl)-1,2,3,4-tetrahydro-7-hydroxy-9-methoxy-3,4-dioxocyclopenta[c][1]benzopyran-6-acetaldehyde + 3 H+ -> 6-[2,3-dihydroxy-1-(hydroxymethyl)propyl]-1,2-dihydro-7-hydroxy-9-methoxy-cyclopenta[c][1]benzopyran-3,4-dione in the cytosol. MAR07028 (EC 1.1.1.11), encoded by AKR7A2 or AKR7A3. Closed in the default model.
- H+ + NADPH + O2 + trichloroethene -> H2O + NADP+ + TAG epoxide in the cytosol. MAR07030 (EC 1.14.14.1), encoded by CYP3A43 or CYP3A5 or CYP2C18 or CYP1B1 or CYP2C9 or CYP2C8 or CYP1A1 or CYP3A4 or CYP3A7 or CYP2C19 or CYP3A7-CYP3A51P. Closed in the default model.
- TAG epoxide -> dichloroacetyl chloride in the cytosol. MAR07031, no gene assigned. Closed in the default model.
- dichloroacetyl chloride + 2 NADPH + O2 -> chloride + dichloroacetate + H2O + 2 NADP+ in the cytosol. MAR07032, no gene assigned. Closed in the default model.
- H+ + NADPH + O2 + trichloroethene -> chloral + H2O + NADP+ in the cytosol. MAR07033 (EC 1.14.14.1), encoded by CYP3A43 or CYP3A5 or CYP2C18 or CYP1B1 or CYP2C9 or CYP2C8 or CYP1A1 or CYP3A4 or CYP3A7 or CYP2C19 or CYP3A7-CYP3A51P. Closed in the default model.
- chloral + H2O -> chloral hydrate in the cytosol. MAR07034, no gene assigned. Closed in the default model.
- chloral hydrate + NAD+ -> 2 H+ + NADH + trichloroacetate in the cytosol. MAR07035 (EC 1.2.1.5), encoded by ALDH3B1 or ALDH3A1 or ALDH3B2 or ALDH1A3. Closed in the default model.
- NADPH + trichloroacetate -> chloride + dichloroacetate + NADP+ in the cytosol. MAR07037, no gene assigned. Closed in the default model.
- chloral hydrate + H+ + NADH -> H2O + NAD+ + trichloroethanol in the cytosol. MAR07038 (EC 1.1.1.1), encoded by ADHFE1 or ADH6 or ADH1A or ADH7 or ADH1B or ADH5 or ADH4 or ADH1C. Closed in the default model.
- H+ + 2 NADPH + 2 O2 + trichloroethanol -> 3 H2O + 2 NADP+ + trichloroacetate in the cytosol. MAR07036 (EC 1.14.14.1), encoded by CYP3A43 or CYP3A5 or CYP2C18 or CYP1B1 or CYP2C9 or CYP2C8 or CYP1A1 or CYP3A4 or CYP3A7 or CYP2C19 or CYP3A7-CYP3A51P. Closed in the default model.
- trichloroethanol + UDP-glucuronate -> H+ + trichloroethanol glucuronide + UDP in the cytosol. MAR07039 (EC 2.4.1.17), encoded by UGT2B10 or UGT2A3 or UGT2B28 or UGT3A1 or UGT2B4 or UGT1A6 or UGT3A2 or UGT2B7 or UGT2A1 or UGT2B15 or UGT2B17 or UGT2B11 or UGT1A5 or UGT1A9 or UGT1A1 or UGT1A8 or UGT1A10 or UGT1A3 or UGT1A7 or UGT1A4. Closed in the default model.
- bromobenzene + H+ + NADPH + O2 -> bromobenzene-3,4-oxide + H2O + NADP+ in the cytosol. MAR07040 (EC 1.14.14.1), encoded by CYP3A43 or CYP3A5 or CYP2C18 or CYP1B1 or CYP2C9 or CYP2C8 or CYP1A1 or CYP3A4 or CYP3A7 or CYP2C19 or CYP3A7-CYP3A51P. Closed in the default model.
- bromobenzene-3,4-oxide + H2O -> bromobenzene-3,4-dihydrodiol in the cytosol. MAR07042 (EC 3.3.2.9), encoded by EPHX1. Closed in the default model.
- bromobenzene-3,4-dihydrodiol -> 4-bromocatechol + 2 H+ in the cytosol. MAR07047, no gene assigned. Closed in the default model.
- 4-bromocatechol -> 4-bromo-3,5-cyclohexadiene-1,2-dione + 2 H+ in the cytosol. MAR07046, no gene assigned. Closed in the default model.
- bromobenzene-3,4-oxide -> 4-bromophenol in the cytosol. MAR07043, no gene assigned. Closed in the default model.
- 4-bromophenol + H+ + NADPH + O2 -> 4-bromophenol-2,3-epoxide + H2O + NADP+ in the cytosol. MAR07044 (EC 1.14.14.1), encoded by CYP2E1. Closed in the default model.
- 4-bromophenol-2,3-epoxide -> 4-bromocatechol in the cytosol. MAR07045, no gene assigned. Closed in the default model.
- bromobenzene + H+ + NADPH + O2 -> bromobenzene-2,3-oxide + H2O + NADP+ in the cytosol. MAR07048 (EC 1.14.14.1), encoded by CYP3A43 or CYP3A5 or CYP2C18 or CYP1B1 or CYP2C9 or CYP2C8 or CYP1A1 or CYP3A4 or CYP3A7 or CYP2C19 or CYP3A7-CYP3A51P. Closed in the default model.
- 2-bromophenol -> bromobenzene-2,3-oxide in the cytosol. MAR07049, no gene assigned. Closed in the default model.
- 7,12-dimethylbenz[a]anthracene + H+ + NADPH + O2 -> 1a,11b-dihydro-4,9-dimethylbenz[a]anthra[3,4-b]oxirene + H2O + NADP+ in the cytosol. MAR07052 (EC 1.14.14.1), encoded by CYP1B1. Closed in the default model.
- 1a,11b-dihydro-4,9-dimethylbenz[a]anthra[3,4-b]oxirene + H2O -> trans-3,4-dihydro-3,4-dihydroxy-7,12-dimethylbenz[a]anthracene in the cytosol. MAR07055 (EC 3.3.2.9), encoded by EPHX1. Closed in the default model.
- H+ + NADPH + O2 + trans-3,4-dihydro-3,4-dihydroxy-7,12-dimethylbenz[a]anthracene -> (1aalpha,2beta,3alpha,11calpha)-1a,2,3,11c-tetrahydro-6,11-dimethylbenzo[6,7]phenanthro[3,4-b]oxirene-2,3-diol + H2O + NADP+ in the cytosol. MAR07056 (EC 1.14.14.1), encoded by CYP3A43 or CYP3A5 or CYP2C18 or CYP1B1 or CYP2C9 or CYP2C8 or CYP1A1 or CYP3A4 or CYP3A7 or CYP2C19 or CYP3A7-CYP3A51P. Closed in the default model.
- 7,12-dimethylbenz[a]anthracene + H+ + NADPH + O2 -> 7-hydroxymethyl-12-methylbenz[a]anthracene + H2O + NADP+ in the cytosol. MAR07053 (EC 1.14.14.1), encoded by CYP3A43 or CYP3A5 or CYP2C18 or CYP1B1 or CYP2C9 or CYP2C8 or CYP1A1 or CYP3A4 or CYP3A7 or CYP2C19. Closed in the default model.
- 7-hydroxymethyl-12-methylbenz[a]anthracene + PAPS -> 7-hydroxymethyl-12-methylbenz[a]anthracene sulfate + PAP in the cytosol. MAR07057 (EC 2.8.2.14), encoded by SULT2A1. Closed in the default model.
- 7,12-dimethylbenz[a]anthracene + H+ + NADPH + O2 -> 7,12-dimethylbenz[a]anthracene 5,6-oxide + H2O + NADP+ in the cytosol. MAR07054 (EC 1.14.14.1), encoded by CYP3A43 or CYP3A5 or CYP2C18 or CYP1B1 or CYP2C9 or CYP2C8 or CYP1A1 or CYP3A4 or CYP3A7 or CYP2C19 or CYP3A7-CYP3A51P. Closed in the default model.
- 7,12-dimethylbenz[a]anthracene 5,6-oxide + H2O -> trans-5,6-dihydro-5,6-dihydroxy-7,12-dimethylbenz[a]anthracene in the cytosol. MAR07058 (EC 3.3.2.9), encoded by EPHX1. Closed in the default model.
- 4-(n-nitrosomethylamino)-1-(3-pyridyl)-1-butanone + H+ + NADPH -> 4-(methylnitrosamino)-1-(3-pyridyl)-1-butanol + NADP+ in the cytosol. MAR07059 (EC 1.1.1.146, 1.1.1.184, 1.3.1.20), encoded by DHDH or HSD11B1 or AKR1C2 or CBR1 or CBR3 or AKR1C1 or AKR1C3 or AKR1C4. Closed in the default model.
- 4-(methylnitrosamino)-1-(3-pyridyl)-1-butanol + H+ + NADPH + O2 -> 1-(methylnitrosoamino)-4-(3-pyridinyl)-1,4-butanediol + H2O + NADP+ in the cytosol. MAR07063, encoded by CYP2A13. Closed in the default model.
- 1-(methylnitrosoamino)-4-(3-pyridinyl)-1,4-butanediol -> 5-(3-pyridyl)-2-hydroxytetrahydrofuran + N-nitrosomethanamine in the cytosol. MAR07073, no gene assigned. Closed in the default model.
- 5-(3-pyridyl)-2-hydroxytetrahydrofuran + NADPH + O2 -> gamma-hydroxy-3-pyridinebutanoate + H2O + NADP+ in the cytosol. MAR07074, no gene assigned. Closed in the default model.
- 4-(methylnitrosamino)-1-(3-pyridyl)-1-butanol + H+ + NADPH + O2 -> alpha-[3-[(hydroxymethyl)nitrosoamino]propyl]-3-pyridinemethanol + H2O + NADP+ in the cytosol. MAR07064, encoded by CYP2A13. Closed in the default model.
- alpha-[3-[(hydroxymethyl)nitrosoamino]propyl]-3-pyridinemethanol -> alpha-[3-(nitrosoamino)propyl]-3-pyridinemethanol + formaldehyde in the cytosol. MAR07077, no gene assigned. Closed in the default model.
- alpha-[3-(nitrosoamino)propyl]-3-pyridinemethanol -> 1-(3-pyridinyl)-1,4-butanediol + nitrogen in the cytosol. MAR07075, no gene assigned. Closed in the default model.
- 1-(3-pyridinyl)-1,4-butanediol + NADPH + O2 -> gamma-hydroxy-3-pyridinebutanoate + 2 H+ + H2O + NADP+ in the cytosol. MAR07076, no gene assigned. Closed in the default model.
- 4-(methylnitrosamino)-1-(3-pyridyl)-1-butanol + UDP-glucuronate -> 4-(methylnitrosamino)-1-(3-pyridyl)-1-butanol glucuronide + UDP in the cytosol. MAR07065 (EC 2.4.1.17), encoded by UGT2B10 or UGT2A3 or UGT2B28 or UGT3A1 or UGT2B4 or UGT1A6 or UGT3A2 or UGT2B7 or UGT2A1 or UGT2B15 or UGT2B17 or UGT2B11 or UGT1A5 or UGT1A9 or UGT1A1 or UGT1A8 or UGT1A10 or UGT1A3 or UGT1A7 or UGT1A4. Closed in the default model.
- 4-(methylnitrosamino)-1-(3-pyridyl)-1-butanol + UDP-glucuronate -> NNAL-N-glucuronide + UDP in the cytosol. MAR07066 (EC 2.4.1.17), encoded by UGT2B10 or UGT2A3 or UGT2B28 or UGT3A1 or UGT2B4 or UGT1A6 or UGT3A2 or UGT2B7 or UGT2A1 or UGT2B15 or UGT2B17 or UGT2B11 or UGT1A5 or UGT1A9 or UGT1A1 or UGT1A8 or UGT1A10 or UGT1A3 or UGT1A7 or UGT1A4. Closed in the default model.
- 4-(methylnitrosamino)-1-(3-pyridyl)-1-butanol + H+ + NADPH + O2 -> 4-(methylnitrosamino)-1-(3-pyridyl-N-oxide)-1-butanol + H2O + NADP+ in the cytosol. MAR07067, no gene assigned. Closed in the default model.
- 4-(n-nitrosomethylamino)-1-(3-pyridyl)-1-butanone + H+ + NADPH + O2 -> 4-[(hydroxymethyl)nitrosoamino]-1-(3-pyridinyl)-1-butanone + H2O + NADP+ in the cytosol. MAR07060 (EC 1.14.14.1), encoded by CYP3A43 or CYP3A5 or CYP2C18 or CYP1B1 or CYP2C9 or CYP2C8 or CYP1A1 or CYP3A4 or CYP3A7 or CYP2C19 or CYP3A7-CYP3A51P. Closed in the default model.
- 4-[(hydroxymethyl)nitrosoamino]-1-(3-pyridinyl)-1-butanone -> 4-(nitrosoamino)-1-(3-pyridinyl)-1-butanone + formaldehyde in the cytosol. MAR07068, no gene assigned. Closed in the default model.
- 4-(nitrosoamino)-1-(3-pyridinyl)-1-butanone -> 4-hydroxy-1-(3-pyridinyl)-1-butanone + nitrogen in the cytosol. MAR07069, no gene assigned. Closed in the default model.
- 4-hydroxy-1-(3-pyridinyl)-1-butanone + NADPH + O2 -> 3-succinoylpyridine + H+ + H2O + NADP+ in the cytosol. MAR07070, no gene assigned. Closed in the default model.
- 4-(n-nitrosomethylamino)-1-(3-pyridyl)-1-butanone + H+ + NADPH + O2 -> 4-hydroxy-4-(methylnitrosoamino)-1-(3-pyridinyl)-1-butanone + H2O + NADP+ in the cytosol. MAR07061 (EC 1.14.14.1), encoded by CYP2D6 or CYP2E1 or CYP2A13 or CYP2A7 or CYP2A6. Closed in the default model.
- 4-hydroxy-4-(methylnitrosoamino)-1-(3-pyridinyl)-1-butanone -> 4-oxo-1-(3-pyridyl)-1-butanone + N-nitrosomethanamine in the cytosol. MAR07071, no gene assigned. Closed in the default model.
- 4-oxo-1-(3-pyridyl)-1-butanone + H+ + NADPH + O2 -> 3-succinoylpyridine + H2O + NADP+ in the cytosol. MAR07072, no gene assigned. Closed in the default model.
- 4-(n-nitrosomethylamino)-1-(3-pyridyl)-1-butanone + H+ + NADPH + O2 -> 4-(methylnitrosamino)-1-(1-oxido-3-pyridinyl)-1-butanone + H2O + NADP+ in the cytosol. MAR07062, no gene assigned. Closed in the default model.
- 1-nitronaphthalene + 2 H+ + NADPH + O2 -> 1-nitronaphthalene-5,6-oxide + H2O + NADP+ in the cytosol. MAR07078 (EC 1.14.14.1), encoded by CYP3A43 or CYP3A5 or CYP2C18 or CYP1B1 or CYP2C9 or CYP2C8 or CYP1A1 or CYP3A4 or CYP3A7 or CYP2C19 or CYP3A7-CYP3A51P. Closed in the default model.
- 1-nitronaphthalene-5,6-oxide + H2O -> 1-nitro-5,6-dihydroxy-dihydronaphthalene in the cytosol. MAR07081 (EC 3.3.2.9), encoded by EPHX1. Closed in the default model.
- 1-nitronaphthalene + 2 H+ + NADPH + O2 -> 1-nitronaphthalene-7,8-oxide + H2O + NADP+ in the cytosol. MAR07082 (EC 1.14.14.1), encoded by CYP3A43 or CYP3A5 or CYP2C18 or CYP1B1 or CYP2C9 or CYP2C8 or CYP1A1 or CYP3A4 or CYP3A7 or CYP2C19 or CYP3A7-CYP3A51P. Closed in the default model.
- 1-nitronaphthalene + 3 H+ -> 1-nitrosonaphthalene + H2O in the cytosol. MAR07085, no gene assigned. Closed in the default model.
- 1-nitrosonaphthalene + 2 H+ -> N-hydroxy-1-aminonaphthalene in the cytosol. MAR07086, no gene assigned. Closed in the default model.
- 2 H+ + N-hydroxy-1-aminonaphthalene -> 1-naphthylamine + H2O in the cytosol. MAR07087, no gene assigned. Closed in the default model.
- 1,1-dichloroethylene + H+ + NADPH + O2 -> 2,2-dichloroacetaldehyde + H2O + NADP+ in the cytosol. MAR07088 (EC 1.14.14.1), encoded by CYP3A43 or CYP3A5 or CYP2C18 or CYP1B1 or CYP2C9 or CYP2C8 or CYP1A1 or CYP3A4 or CYP3A7 or CYP2C19 or CYP3A7-CYP3A51P. Closed in the default model.
- 2,2-dichloroacetaldehyde + H2O -> 2,2-dichloro-1,1-ethanediol in the cytosol. MAR07090, no gene assigned. Closed in the default model.
- 1,2-dibromoethane + NADPH + O2 -> 2-bromoacetaldehyde + H2O + hydrobromic acid + NADP+ in the cytosol. MAR07099 (EC 1.14.14.1), encoded by CYP2E1. Closed in the default model.
- PAPS + PNP -> 4-nitrophenyl-sulfate + H+ + PAP in the cytosol. MAR07688 (EC 2.8.2.1), encoded by SULT1A1 or SULT1A2 or SULT1A4 or SULT1A3. Closed in the default model.
- debrisoquin + H+ + NADPH + O2 -> 4-hydroxy-debrisoquine + H2O + NADP+ in the cytosol. MAR08032 (EC 1.14.13.-), encoded by CYP2C9 or CYP2C19.
- H+ + NADPH + O2 + PNP -> 4-nitrocatechol + H2O + NADP+ in the cytosol. MAR08034 (EC 1.14.13.-), encoded by CYP2E1. Closed in the default model.
- H+ + lauric acid + NADPH + O2 -> 12-hydroxydodecanoic acid + H2O + NADP+ in the cytosol. MAR08036 (EC 1.14.15.3), encoded by CYP4A22 or CYP4A11. Closed in the default model.
- H+ + myristic acid + NADPH + O2 -> 14-hydroxytetradecanoic acid + H2O + NADP+ in the cytosol. MAR08037 (EC 1.14.15.3), encoded by CYP4A22 or CYP4A11. Closed in the default model.
- H+ + NADPH + O2 + palmitate -> 16-hydroxyhexadecanoic acid + H2O + NADP+ in the cytosol. MAR08038 (EC 1.14.15.3), encoded by CYP4A22 or CYP4A11.
- coumarin + H+ + NADPH + O2 -> H2O + NADP+ + umbelliferone in the cytosol. MAR08040 (EC 1.14.14.1), encoded by CYP2A13 or CYP2A7 or CYP2A6. Closed in the default model.
- antipyrine + H+ + NADPH + 0.5 O2 -> edaravone + methanol + NADP+ in the cytosol. MAR08043 (EC 1.14.14.1), encoded by CYP2C18.
- H+ + NADPH + O2 + omeprazole -> 5-hydroxy-omeprazole + H2O + NADP+ in the cytosol. MAR08046 (EC 1.14.13.-), encoded by CYP2C19.
- H+ + NADPH + O2 + paclitaxel -> 6-hydroxypaclitaxel + H2O + NADP+ in the cytosol. MAR08049 (EC 1.14.14.1), encoded by CYP2C8. Closed in the default model.
- H+ + NADPH + O2 + tolbutamide -> 4-hydroxy-tolbutamide + H2O + NADP+ in the cytosol. MAR08052 (EC 1.14.13.-), encoded by CYP2C9. Closed in the default model.
- H+ + NADPH + nifedipine + O2 -> H2O + hydroxy-nifedipine + NADP+ in the cytosol. MAR08055 (EC 1.14.13.32), encoded by CYP3A4. Closed in the default model.
- ebastine + H+ + NADPH + O2 -> H2O + hydroxylated-ebastine + NADP+ in the endoplasmic reticulum. MAR08059 (EC 1.14.14.1), encoded by CYP4F12. Closed in the default model.
- H+ + limonene + NADPH + O2 -> (-)-trans-carveol + H2O + NADP+ in the cytosol. MAR08596 (EC 1.14.13.80), encoded by CYP2C9 or CYP2C19.
- H+ + limonene + NADPH + O2 -> H2O + NADP+ + perillyl alcohol in the cytosol. MAR08598, encoded by CYP2C9 or CYP2C19. Closed in the default model.
- (+)-alpha-pinene + H+ + NADPH + O2 -> alpha-pinene-oxide + H2O + NADP+ in the cytosol. MAR08601, encoded by CYP2C9 or CYP2C19. Closed in the default model.
- 4-nitrophenyl-phosphate + H2O -> Pi + PNP in the extracellular. MAR09569 (EC 3.1.3.1, 3.1.3.2, 3.1.3.41), encoded by ALDH3B1 or ACP3 or ACP5 or ACP2 or ACP4 or ACP1 or PXYLP1 or ALPL or ACP6 or ALPP or ALPG or ALPI or ALDH1A3. PMID 11797369, 1730777, 388794. Closed in the default model.
Boundary reactions, extracellular, closed by default: lovastatin-hydroxyacid form; pitavastatin-M13.

Genes: CYP3A43, CYP3A5, CYP2C18, CYP1B1, CYP2C9, CYP2C8, CYP1A1, CYP3A4, CYP3A7, CYP2C19, CYP3A7-CYP3A51P, MGST1, GSTO2, GSTP1, MGST2, GSTT2, GSTM1, GSTM5, GSTM3, MGST3, GSTO1, GSTM4, GSTA4, GSTA3, GSTA5, GSTK1, GSTM2, GSTA1, GSTA2, EPHX1, DHDH, AKR1C2, AKR1C1, AKR1C3, AKR1C4, CYP1A2, AKR7A2, AKR7A3, ALDH3B1, ALDH3A1, ALDH3B2, ALDH1A3, ADHFE1, ADH6, ADH1A, ADH7, ADH1B, ADH5, ADH4, ADH1C, UGT2B10, UGT2A3, UGT2B28, UGT3A1, UGT2B4, UGT1A6, UGT3A2, UGT2B7, UGT2A1, UGT2B15, UGT2B17, UGT2B11, UGT1A5, UGT1A9, UGT1A1, UGT1A8, UGT1A10, UGT1A3, UGT1A7, UGT1A4, CYP2E1, SULT2A1, HSD11B1, CBR1, CBR3, CYP2D6, CYP2A13, CYP2A7, CYP2A6, GSTT2B, SULT1A1, SULT1A2, SULT1A4, SULT1A3, CYP4A22, CYP4A11, CYP4F12, ACP3, ACP5, ACP2, ACP4, ACP1, PXYLP1, ALPL, ACP6, ALPP, ALPG, ALPI